Pathway: Cyanoamino acid metabolism - Bifidobacterium adolescentis 22L
KEGG pathway badl00460
Organism: Bifidobacterium adolescentis 22L (Prokaryotes > Bacteria > Actinomycetota > Bifidobacterium)
Projected from a reference pathway through KEGG orthologs, so not all of it need apply to this organism.
Class: Metabolism > Metabolism of other amino acids

[Reactions]
- L-Asparagine => L-Aspartate. L-Asparagine + H2O <=> L-Aspartate + Ammonia (R00485, EC 3.5.1.1). Catalysed by L-asparaginase: BADO_0046; L-asparaginase / beta-aspartyl-peptidase: BADO_1325.
- Dhurrin => (S)-4-Hydroxymandelonitrile. Dhurrin + H2O <=> (S)-4-Hydroxymandelonitrile + beta-D-Glucose (R10035, EC 3.2.1.21). Catalysed by beta-glucosidase: BADO_1340, BADO_1344, BADO_1705, BADO_1725; beta-glucosidase: BADO_0074, BADO_1720.
- Glycine <=> L-Serine. 5,10-Methylenetetrahydrofolate + Glycine + H2O <=> Tetrahydrofolate + L-Serine (R00945, EC 2.1.2.1). Catalysed by glycine hydroxymethyltransferase: BADO_0950.
- Prunasin => Mandelonitrile. Prunasin + H2O <=> Mandelonitrile + D-Glucose (R02558, EC 3.2.1.21). Catalysed by beta-glucosidase: BADO_1340, BADO_1344, BADO_1705, BADO_1725; beta-glucosidase: BADO_0074, BADO_1720.
- Amygdalin => Prunasin. Prunasin + D-Glucose <=> Amygdalin + H2O (R02985, EC 3.2.1.21). Catalysed by beta-glucosidase: BADO_1340, BADO_1344, BADO_1705, BADO_1725; beta-glucosidase: BADO_0074, BADO_1720.
- Lotaustralin => (2R)-2-Hydroxy-2-methylbutanenitrile. Lotaustralin + H2O <=> (2R)-2-Hydroxy-2-methylbutanenitrile + beta-D-Glucose (R10039, EC 3.2.1.21). Catalysed by beta-glucosidase: BADO_1340, BADO_1344, BADO_1705, BADO_1725; beta-glucosidase: BADO_0074, BADO_1720.
- Linamarin => Acetone cyanohydrin. Linamarin + H2O <=> Acetone cyanohydrin + beta-D-Glucose (R10040, EC 3.2.1.21). Catalysed by beta-glucosidase: BADO_1340, BADO_1344, BADO_1705, BADO_1725; beta-glucosidase: BADO_0074, BADO_1720.
